A KEGG organism pathway
Organism: Aestuariibaculum sp. YM273 (Prokaryotes > Bacteria > Bacteroidota > Aestuariibaculum) (part 3 of 6)
Genes are placed on KEGG's reference pathway by orthology. The organism may not use every step.

Reaction sequence 42 (genes listed for only part of it)
Step 7: 7,8-Dihydroneopterin <=> 6-(Hydroxymethyl)-7,8-dihydropterin. 7,8-Dihydroneopterin <=> Glycolaldehyde + 6-(Hydroxymethyl)-7,8-dihydropterin (R03504, EC 4.1.2.25). Catalysed by 7,8-dihydroneopterin aldolase/epimerase/oxygenase: folB (RBH94_05780).
Step 8: 6-(Hydroxymethyl)-7,8-dihydropterin <=> 6-Hydroxymethyl-7,8-dihydropterin diphosphate. Reaction R03503. No gene is listed for this step.
Step 9: From the product of step 7: 6-(Hydroxymethyl)-7,8-dihydropterin <=> Dihydropteroate. 6-(Hydroxymethyl)-7,8-dihydropterin + 4-Aminobenzoate <=> Dihydropteroate + H2O (R03066, EC 2.5.1.15). Catalysed by dihydropteroate synthase: folP (RBH94_11120).
Step 10: From the product of step 8: 6-Hydroxymethyl-7,8-dihydropterin diphosphate <=> Dihydropteroate. 6-Hydroxymethyl-7,8-dihydropterin diphosphate + 4-Aminobenzoate <=> Diphosphate + Dihydropteroate (R03067, EC 2.5.1.15). Catalysed by dihydropteroate synthase: folP.
Step 11: Dihydropteroate <=> Dihydrofolate. ATP + Dihydropteroate + L-Glutamate <=> ADP + Orthophosphate + Dihydrofolate (R02237, EC 6.3.2.12, 6.3.2.17). Catalysed by dihydrofolate synthase / folylpolyglutamate synthase: RBH94_03080.
Step 12: Dihydrofolate <=> Tetrahydrofolate. Tetrahydrofolate + NAD+ <=> Dihydrofolate + NADH + H+ (R00936, EC 1.5.1.3). Catalysed by dihydrofolate reductase: RBH94_07700. Alternatively: Tetrahydrofolate + NADP+ <=> Dihydrofolate + NADPH + H+ (R00939, EC 1.5.1.3). Catalysed by dihydrofolate reductase: RBH94_07700.

Reaction sequence 43 (genes listed for only part of it)
Step 1: UDP-N-acetyl-alpha-D-glucosamine <=> UDP-3-O-(3-hydroxytetradecanoyl)-N-acetylglucosamine. (3R)-3-Hydroxytetradecanoyl-[acyl-carrier protein] + UDP-N-acetyl-alpha-D-glucosamine <=> Acyl-carrier protein + UDP-3-O-(3-hydroxytetradecanoyl)-N-acetylglucosamine (R04567, EC 2.3.1.129). Catalysed by UDP-N-acetylglucosamine acyltransferase: lpxA (RBH94_13835).
Step 2: UDP-3-O-(3-hydroxytetradecanoyl)-N-acetylglucosamine <=> UDP-3-O-(3-hydroxytetradecanoyl)-D-glucosamine. UDP-3-O-(3-hydroxytetradecanoyl)-N-acetylglucosamine + H2O <=> UDP-3-O-(3-hydroxytetradecanoyl)-D-glucosamine + Acetate (R04587, EC 3.5.1.108). Catalysed by UDP-3-O-[3-hydroxymyristoyl] N-acetylglucosamine deacetylase / 3-hydroxyacyl-[acyl-carrier-protein] dehydratase: RBH94_13840.
Step 3: UDP-3-O-(3-hydroxytetradecanoyl)-D-glucosamine <=> UDP-2,3-bis(3-hydroxytetradecanoyl)glucosamine. UDP-3-O-(3-hydroxytetradecanoyl)-D-glucosamine + (3R)-3-Hydroxytetradecanoyl-[acyl-carrier protein] <=> UDP-2,3-bis(3-hydroxytetradecanoyl)glucosamine + Acyl-carrier protein (R04550, EC 2.3.1.191). Catalysed by UDP-3-O-[3-hydroxymyristoyl] glucosamine N-acyltransferase: RBH94_13825, lpxD (RBH94_13845).
Step 4: UDP-2,3-bis(3-hydroxytetradecanoyl)glucosamine <=> Lipid X. UDP-2,3-bis(3-hydroxytetradecanoyl)glucosamine + H2O <=> UMP + Lipid X (R04549, EC 3.6.1.54). Catalysed by UDP-2,3-diacylglucosamine hydrolase: RBH94_06230.
Step 5: UDP-2,3-bis(3-hydroxytetradecanoyl)glucosamine + Lipid X <=> Lipid A disaccharide. UDP-2,3-bis(3-hydroxytetradecanoyl)glucosamine + Lipid X <=> UDP + Lipid A disaccharide (R04606, EC 2.4.1.182). Catalysed by lipid-A-disaccharide synthase: lpxB (RBH94_09210).
Step 6: Lipid A disaccharide <=> 2,3,2'3'-Tetrakis(3-hydroxytetradecanoyl)-D-glucosaminyl-1,6-beta-D-glucosamine 1,4'-bisphosphate. ATP + Lipid A disaccharide <=> ADP + 2,3,2'3'-Tetrakis(3-hydroxytetradecanoyl)-D-glucosaminyl-1,6-beta-D-glucosamine 1,4'-bisphosphate (R04657, EC 2.7.1.130). Catalysed by tetraacyldisaccharide 4'-kinase: lpxK (RBH94_09770).
Step 7: 2,3,2'3'-Tetrakis(3-hydroxytetradecanoyl)-D-glucosaminyl-1,6-beta-D-glucosamine 1,4'-bisphosphate <=> 3-Deoxy-D-manno-octulosonyl-lipid IV(A). 2,3,2'3'-Tetrakis(3-hydroxytetradecanoyl)-D-glucosaminyl-1,6-beta-D-glucosamine 1,4'-bisphosphate + CMP-3-deoxy-D-manno-octulosonate <=> 3-Deoxy-D-manno-octulosonyl-lipid IV(A) + CMP (R04658, EC 2.4.99.12). Catalysed by 3-deoxy-D-manno-octulosonic-acid transferase: RBH94_07665.
Step 8: 3-Deoxy-D-manno-octulosonyl-lipid IV(A) <=> KDO2-lipid IVA. 3-Deoxy-D-manno-octulosonyl-lipid IV(A) + CMP-3-deoxy-D-manno-octulosonate <=> KDO2-lipid IVA + CMP (R05074, EC 2.4.99.13). Catalysed by 3-deoxy-D-manno-octulosonic-acid transferase: RBH94_07665.
Step 9: KDO2-lipid IVA <=> Lauroyl-KDO2-lipid IV(A). Dodecanoyl-[acyl-carrier protein] + KDO2-lipid IVA <=> Lauroyl-KDO2-lipid IV(A) + Acyl-carrier protein (R05146, EC 2.3.1.241). Catalysed by Kdo2-lipid IVA lauroyltransferase/acyltransferase: RBH94_13085.
Step 10: Lauroyl-KDO2-lipid IV(A) <=> KDO2-lipid A. Reaction R05075. No gene is listed for this step.

Reaction sequence 44 (genes listed for only part of it)
Step 1: alpha-D-Glucose <=> alpha-D-Glucose 6-phosphate. Reaction R01786 or R02189 or R09085. No gene is listed for this step.
Step 2: alpha-D-Glucose 6-phosphate <=> D-Fructose 6-phosphate (R13199, EC 5.3.1.9). Catalysed by glucose-6-phosphate isomerase: pgi (RBH94_04730).
Step 3: D-Fructose 6-phosphate <=> D-Fructose 1,6-bisphosphate. ATP + D-Fructose 6-phosphate <=> ADP + D-Fructose 1,6-bisphosphate (R00756, EC 2.7.1.11). Catalysed by 6-phosphofructokinase 1: pfkA (RBH94_11295).
Step 4: D-Fructose 1,6-bisphosphate <=> Glycerone phosphate + D-Glyceraldehyde 3-phosphate. Reaction R01068 (fbaA), as in step 7 of reaction sequence 9.
Step 5: Glycerone phosphate <=> D-Glyceraldehyde 3-phosphate. Reaction R01015 (tpiA), as in step 6 of reaction sequence 9.
Step 6: D-Glyceraldehyde 3-phosphate <=> 3-Phospho-D-glyceroyl phosphate. Reaction R01061 (RBH94_00050, gap), as in step 5 of reaction sequence 9.
Step 7: 3-Phospho-D-glyceroyl phosphate <=> 3-Phospho-D-glycerate. Reaction R01512 (RBH94_05660), as in step 4 of reaction sequence 9.
Step 8: 3-Phospho-D-glycerate <=> 2-Phospho-D-glycerate. Reaction R01518 (gpmI), as in step 3 of reaction sequence 9.
Step 9: 2-Phospho-D-glycerate <=> Phosphoenolpyruvate. Reaction R00658 (eno), as in step 2 of reaction sequence 9.
Step 10: Phosphoenolpyruvate <=> Pyruvate. ATP + Pyruvate <=> ADP + Phosphoenolpyruvate (R00200, EC 2.7.1.40). Catalysed by pyruvate kinase: pyk (RBH94_06405).

Reaction sequence 45 (genes listed for only part of it)
Step 1: L-Aspartate <=> 4-Phospho-L-aspartate. Reaction R00480 (RBH94_04585, RBH94_06720, thrA), as in step 1 of reaction sequence 7.
Step 2: 4-Phospho-L-aspartate <=> L-Aspartate 4-semialdehyde. Reaction R02291 (RBH94_06115), as in step 2 of reaction sequence 7.
Step 3: L-Aspartate 4-semialdehyde <=> (2S,4S)-4-Hydroxy-2,3,4,5-tetrahydrodipicolinate. Reaction R10147 (RBH94_03640, RBH94_09155, dapA), as in step 3 of reaction sequence 7.
Step 4: (2S,4S)-4-Hydroxy-2,3,4,5-tetrahydrodipicolinate <=> 2,3,4,5-Tetrahydrodipicolinate. Reaction R04198 (dapB), as in step 4 of reaction sequence 7. Alternatively: Reaction R04199 (dapB), as in step 4 of reaction sequence 7.
Step 5: 2,3,4,5-Tetrahydrodipicolinate <=> N-Succinyl-2-L-amino-6-oxoheptanedioate. Succinyl-CoA + 2,3,4,5-Tetrahydrodipicolinate + H2O <=> CoA + N-Succinyl-2-L-amino-6-oxoheptanedioate (R04365, EC 2.3.1.117). Catalysed by 2,3,4,5-tetrahydropyridine-2,6-dicarboxylate N-succinyltransferase: RBH94_00310.
Step 6: N-Succinyl-2-L-amino-6-oxoheptanedioate <=> N-Succinyl-LL-2,6-diaminoheptanedioate. N-Succinyl-LL-2,6-diaminoheptanedioate + 2-Oxoglutarate <=> N-Succinyl-2-L-amino-6-oxoheptanedioate + L-Glutamate (R04475, EC 2.6.1.17). Catalysed by acetylornithine/N-succinyldiaminopimelate aminotransferase: RBH94_00975, RBH94_07900.
Step 7: N-Succinyl-LL-2,6-diaminoheptanedioate <=> LL-2,6-Diaminoheptanedioate. Reaction R02734. No gene is listed for this step.
Step 8: LL-2,6-Diaminoheptanedioate <=> meso-2,6-Diaminoheptanedioate. Reaction R02735 (dapF), as in step 6 of reaction sequence 7.
Step 9: meso-2,6-Diaminoheptanedioate <=> L-Lysine. Reaction R00451 (lysA), as in step 7 of reaction sequence 7.

Reaction sequence 46 (genes listed for only part of it)
Step 1: GTP <=> 2,5-Diamino-6-(5-phospho-D-ribosylamino)pyrimidin-4(3H)-one. GTP + 4 H2O <=> Formate + 2,5-Diamino-6-(5-phospho-D-ribosylamino)pyrimidin-4(3H)-one + 2 Orthophosphate (R00425, EC 3.5.4.25). Catalysed by 3,4-dihydroxy 2-butanone 4-phosphate synthase / GTP cyclohydrolase II: ribB (RBH94_12775).
Step 2: 2,5-Diamino-6-(5-phospho-D-ribosylamino)pyrimidin-4(3H)-one <=> 5-Amino-6-(5'-phosphoribosylamino)uracil. 2,5-Diamino-6-(5-phospho-D-ribosylamino)pyrimidin-4(3H)-one + H2O <=> 5-Amino-6-(5'-phosphoribosylamino)uracil + Ammonia (R03459, EC 3.5.4.26). Catalysed by diaminohydroxyphosphoribosylaminopyrimidine deaminase / 5-amino-6-(5-phosphoribosylamino)uracil reductase: ribD (RBH94_16045).
Step 3: 5-Amino-6-(5'-phosphoribosylamino)uracil <=> 5-Amino-6-(5'-phospho-D-ribitylamino)uracil. 5-Amino-6-(5'-phospho-D-ribitylamino)uracil + NADP+ <=> 5-Amino-6-(5'-phosphoribosylamino)uracil + NADPH + H+ (R03458, EC 1.1.1.193). Catalysed by diaminohydroxyphosphoribosylaminopyrimidine deaminase / 5-amino-6-(5-phosphoribosylamino)uracil reductase: ribD.
Step 4: 5-Amino-6-(5'-phospho-D-ribitylamino)uracil <=> 5-Amino-6-(1-D-ribitylamino)uracil. Reaction R07280. No gene is listed for this step.
Step 5: New starting compound: D-Ribulose 5-phosphate <=> L-3,4-Dihydroxybutan-2-one 4-phosphate. D-Ribulose 5-phosphate <=> L-3,4-Dihydroxybutan-2-one 4-phosphate + Formate (R07281, EC 4.1.99.12). Catalysed by 3,4-dihydroxy 2-butanone 4-phosphate synthase / GTP cyclohydrolase II: ribB.
Step 6: 5-Amino-6-(1-D-ribitylamino)uracil + L-3,4-Dihydroxybutan-2-one 4-phosphate <=> 6,7-Dimethyl-8-(D-ribityl)lumazine. 5-Amino-6-(1-D-ribitylamino)uracil + L-3,4-Dihydroxybutan-2-one 4-phosphate <=> 6,7-Dimethyl-8-(D-ribityl)lumazine + 2 H2O + Orthophosphate (R04457, EC 2.5.1.78). Catalysed by 6,7-dimethyl-8-ribityllumazine synthase: ribH (RBH94_10050).
Step 7: 6,7-Dimethyl-8-(D-ribityl)lumazine <=> Riboflavin. 2 6,7-Dimethyl-8-(D-ribityl)lumazine <=> Riboflavin + 5-Amino-6-(1-D-ribitylamino)uracil (R00066, EC 2.5.1.9). Catalysed by riboflavin synthase: RBH94_06050.
Step 8: Riboflavin <=> FMN. ATP + Riboflavin <=> ADP + FMN (R00549, EC 2.7.1.26). Catalysed by riboflavin kinase / FMN adenylyltransferase: RBH94_06640.
Step 9: FMN <=> FAD. ATP + FMN <=> Diphosphate + FAD (R00161, EC 2.7.7.2). Catalysed by riboflavin kinase / FMN adenylyltransferase: RBH94_06640.

Reaction sequence 47 (genes listed for only part of it)
Step 1: beta-D-Glucose 6-phosphate <=> D-Glucono-1,5-lactone 6-phosphate. Reaction R02736 or R10907. No gene is listed for this step.
Step 2: D-Glucono-1,5-lactone 6-phosphate <=> 6-Phospho-D-gluconate. D-Glucono-1,5-lactone 6-phosphate + H2O <=> 6-Phospho-D-gluconate (R02035, EC 3.1.1.31). Catalysed by 6-phosphogluconolactonase: RBH94_04080.
Step 3: 6-Phospho-D-gluconate <=> D-Ribulose 5-phosphate. Reaction R01528 or R10221. No gene is listed for this step.
Step 4: D-Ribulose 5-phosphate <=> D-Xylulose 5-phosphate. Reaction R01529 (rpe), as in step 4 of reaction sequence 16.
Step 5: From the product of step 3: D-Ribulose 5-phosphate <=> D-Ribose 5-phosphate. Reaction R01056 (rpiB), as in step 5 of reaction sequence 16.
Step 6: D-Ribose 5-phosphate + D-Xylulose 5-phosphate <=> Sedoheptulose 7-phosphate + D-Glyceraldehyde 3-phosphate. Reaction R01641 (RBH94_02075, RBH94_02080, RBH94_03320), as in step 3 of reaction sequence 16.
Step 7: Sedoheptulose 7-phosphate + D-Glyceraldehyde 3-phosphate <=> D-Erythrose 4-phosphate + D-Fructose 6-phosphate. Reaction R08575 (fsa), as in step 2 of reaction sequence 16.
Step 8: D-Erythrose 4-phosphate + D-Xylulose 5-phosphate <=> D-Fructose 6-phosphate + D-Glyceraldehyde 3-phosphate. Reaction R01067 (RBH94_02075, RBH94_02080, RBH94_03320), as in step 1 of reaction sequence 16.
Step 9: D-Fructose 6-phosphate <=> alpha-D-Glucose 6-phosphate. Reaction R13199 (pgi), as in step 2 of reaction sequence 44.
Step 10: alpha-D-Glucose 6-phosphate <=> beta-D-Glucose 6-phosphate (R02739, EC 5.3.1.9). Catalysed by glucose-6-phosphate isomerase: pgi.

Reaction sequence 48 (genes listed for only part of it)
Step 1: Chorismate <=> Isochorismate (R01717, EC 5.4.4.2). Catalysed by isochorismate synthase: RBH94_12675.
Step 2: Isochorismate <=> 2-Succinyl-5-enolpyruvyl-6-hydroxy-3-cyclohexene-1-carboxylate. Isochorismate + 2-Oxoglutarate <=> 2-Succinyl-5-enolpyruvyl-6-hydroxy-3-cyclohexene-1-carboxylate + CO2 (R08165, EC 2.2.1.9). Catalysed by 2-succinyl-5-enolpyruvyl-6-hydroxy-3-cyclohexene-1-carboxylate synthase: RBH94_12680.
Step 3: 2-Succinyl-5-enolpyruvyl-6-hydroxy-3-cyclohexene-1-carboxylate <=> (1R,6R)-6-Hydroxy-2-succinylcyclohexa-2,4-diene-1-carboxylate. Reaction R08166. No gene is listed for this step.
Step 4: (1R,6R)-6-Hydroxy-2-succinylcyclohexa-2,4-diene-1-carboxylate <=> 2-Succinylbenzoate. 2-Succinylbenzoate + H2O <=> (1R,6R)-6-Hydroxy-2-succinylcyclohexa-2,4-diene-1-carboxylate (R04031, EC 4.2.1.113). Catalysed by o-succinylbenzoate synthase: RBH94_11550.
Step 5: 2-Succinylbenzoate <=> 2-Succinylbenzoyl-CoA. ATP + 2-Succinylbenzoate + CoA <=> AMP + Diphosphate + 2-Succinylbenzoyl-CoA (R04030, EC 6.2.1.26). Catalysed by o-succinylbenzoate---CoA ligase: RBH94_11560.
Step 6: 2-Succinylbenzoyl-CoA <=> 1,4-Dihydroxy-2-naphthoyl-CoA. 2-Succinylbenzoyl-CoA <=> 1,4-Dihydroxy-2-naphthoyl-CoA + H2O (R07263, EC 4.1.3.36). Catalysed by naphthoate synthase: RBH94_11535.
Step 7: 1,4-Dihydroxy-2-naphthoyl-CoA <=> 1,4-Dihydroxy-2-naphthoate. 1,4-Dihydroxy-2-naphthoyl-CoA + H2O <=> 1,4-Dihydroxy-2-naphthoate + CoA (R07262, EC 3.1.2.28). Catalysed by 1,4-dihydroxy-2-naphthoyl-CoA hydrolase: RBH94_12670.
Step 8: 1,4-Dihydroxy-2-naphthoate + all-trans-Polyprenyl diphosphate <=> Demethylmenaquinol. all-trans-Polyprenyl diphosphate + 1,4-Dihydroxy-2-naphthoate <=> Demethylmenaquinol + Diphosphate + CO2 (R10757, EC 2.5.1.74). Catalysed by 1,4-dihydroxy-2-naphthoate polyprenyltransferase: menA (RBH94_11540).
Step 9: Demethylmenaquinol <=> Menaquinol. Demethylmenaquinol + S-Adenosyl-L-methionine <=> Menaquinol + S-Adenosyl-L-homocysteine (R09736, EC 2.1.1.163). Catalysed by demethylmenaquinone methyltransferase / 2-methoxy-6-polyprenyl-1,4-benzoquinol methylase: ubiE (RBH94_09445).

Reaction sequence 49 (genes listed for only part of it)
Step 1: L-Aspartate <=> 4-Phospho-L-aspartate. Reaction R00480 (RBH94_04585, RBH94_06720, thrA), as in step 1 of reaction sequence 7.
Step 2: 4-Phospho-L-aspartate <=> L-Aspartate 4-semialdehyde. Reaction R02291 (RBH94_06115), as in step 2 of reaction sequence 7.
Step 3: L-Aspartate 4-semialdehyde <=> L-Homoserine. Reaction R01773 (thrA), as in step 3 of reaction sequence 11. Alternatively: Reaction R01775 (thrA), as in step 3 of reaction sequence 11.
Step 4: L-Homoserine <=> O-Succinyl-L-homoserine. Reaction R01777. No gene is listed for this step.
Step 5: O-Succinyl-L-homoserine <=> L-Cystathionine. Reaction R03260. No gene is listed for this step.
Step 6: From the product of step 3: L-Homoserine <=> O-Phospho-L-homoserine. Reaction R01771 (RBH94_13330), as in step 4 of reaction sequence 11.
Step 7: O-Phospho-L-homoserine <=> L-Cystathionine. Reaction R13363. No gene is listed for this step.
Step 8: L-Cystathionine <=> L-Homocysteine. L-Cystathionine + H2O <=> L-Homocysteine + Ammonia + Pyruvate (R01286, EC 4.4.1.13). Catalysed by cysteine-S-conjugate beta-lyase: RBH94_14995.
Step 9: L-Homocysteine <=> L-Methionine. 5-Methyltetrahydrofolate + L-Homocysteine <=> Tetrahydrofolate + L-Methionine (R00946, EC 2.1.1.13). Catalysed by 5-methyltetrahydrofolate--homocysteine methyltransferase: RBH94_08030, metH (RBH94_08035).

Reaction sequence 50 (genes listed for only part of it)
Step 1: L-Glutamyl-tRNA(Glu) <=> (S)-4-Amino-5-oxopentanoate. Reaction R04109 (hemA), as in step 2 of reaction sequence 3.
Step 2: (S)-4-Amino-5-oxopentanoate <=> 5-Aminolevulinate. Reaction R02272 (hemL), as in step 3 of reaction sequence 3.
Step 3: 5-Aminolevulinate <=> Porphobilinogen. Reaction R00036 (hemB), as in step 4 of reaction sequence 3.
Step 4: Porphobilinogen <=> Hydroxymethylbilane. Reaction R00084 (hemC), as in step 5 of reaction sequence 3.
Step 5: Hydroxymethylbilane <=> Uroporphyrinogen III. Reaction R03165 (RBH94_04225), as in step 6 of reaction sequence 3.
Step 6: Uroporphyrinogen III <=> Precorrin 2. 2 S-Adenosyl-L-methionine + Uroporphyrinogen III <=> 2 S-Adenosyl-L-homocysteine + Precorrin 2 (R03194, EC 2.1.1.107). Catalysed by uroporphyrin-III C-methyltransferase: cobA (RBH94_08005).
Step 7: Precorrin 2 <=> Sirohydrochlorin. Precorrin 2 + NAD+ <=> Sirohydrochlorin + NADH + H+ (R03947, EC 1.3.1.76). Catalysed by precorrin-2 dehydrogenase: RBH94_08010.
Step 8: Sirohydrochlorin <=> Siroheme. Reaction R02864. No gene is listed for this step.

Reaction sequence 51 (genes listed for only part of it)
Step 1: L-Tryptophan <=> L-Formylkynurenine. L-Tryptophan + Oxygen <=> L-Formylkynurenine (R00678, EC 1.13.11.11). Catalysed by tryptophan 2,3-dioxygenase: RBH94_04740.
Step 2: L-Formylkynurenine <=> L-Kynurenine. Reaction R01959. No gene is listed for this step.
Step 3: L-Kynurenine <=> 3-Hydroxy-L-kynurenine. L-Kynurenine + Oxygen + NADPH + H+ <=> 3-Hydroxy-L-kynurenine + NADP+ + H2O (R01960, EC 1.14.13.9). Catalysed by kynurenine 3-monooxygenase: RBH94_09740.
Step 4: 3-Hydroxy-L-kynurenine <=> 3-Hydroxyanthranilate. 3-Hydroxy-L-kynurenine + H2O <=> 3-Hydroxyanthranilate + L-Alanine (R02668, EC 3.7.1.3). Catalysed by kynureninase: kynU (RBH94_09745).
Step 5: 3-Hydroxyanthranilate <=> 2-Amino-3-carboxymuconate semialdehyde. 3-Hydroxyanthranilate + Oxygen <=> 2-Amino-3-carboxymuconate semialdehyde (R02665, EC 1.13.11.6). Catalysed by 3-hydroxyanthranilate 3,4-dioxygenase: RBH94_09720.
Step 6: 2-Amino-3-carboxymuconate semialdehyde <=> Quinolinate. Quinolinate + H2O <=> 2-Amino-3-carboxymuconate semialdehyde (R04293). Non-enzymatic.
Step 7: Quinolinate <=> Nicotinate D-ribonucleotide. Reaction R03348 (nadC), as in step 3 of reaction sequence 15.
Step 8: Nicotinate D-ribonucleotide <=> Deamino-NAD+. Reaction R03005 (nadD), as in step 4 of reaction sequence 15.
Step 9: Deamino-NAD+ <=> NAD+. Reaction R00189 (nadE), as in step 5 of reaction sequence 15.

Reaction sequence 52 (genes listed for only part of it)
Step 1: Glycine <=> L-Serine. Reaction R00945 (glyA), as in step 1 of reaction sequence 21.
Step 2: L-Serine <=> Hydroxypyruvate. Reaction R00588. No gene is listed for this step.
Step 3: Hydroxypyruvate <=> D-Glycerate. D-Glycerate + NAD+ <=> Hydroxypyruvate + NADH + H+ (R01388, EC 1.1.1.29). Catalysed by glycerate dehydrogenase: RBH94_00275.
Step 4: D-Glycerate <=> 2-Phospho-D-glycerate. D-Glycerate + ATP <=> 2-Phospho-D-glycerate + ADP (R08572, EC 2.7.1.165). Catalysed by glycerate 2-kinase: RBH94_04315.
Step 5: 2-Phospho-D-glycerate <=> Phosphoenolpyruvate. Reaction R00658 (eno), as in step 2 of reaction sequence 9.
Step 6: Phosphoenolpyruvate <=> Oxaloacetate. Orthophosphate + Oxaloacetate <=> H2O + Phosphoenolpyruvate + CO2 (R00345, EC 4.1.1.31). Catalysed by phosphoenolpyruvate carboxylase: RBH94_06815.
Step 7: Oxaloacetate <=> (S)-Malate. Reaction R00342 (RBH94_09970), as in step 10 of reaction sequence 2.
Step 8: (S)-Malate <=> L-Malyl-CoA. Reaction R01256. No gene is listed for this step.
Step 9: L-Malyl-CoA <=> Glyoxylate. Reaction R00473. No gene is listed for this step.
Step 10: Glyoxylate <=> Glycine. Reaction R00588. No gene is listed for this step.

Reaction sequence 53 (genes listed for only part of it)
Step 1: Sulfur-carrier protein <=> Adenylyl-[sulfur-carrier protein]. Reaction R07459. No gene is listed for this step.
Step 2: Adenylyl-[sulfur-carrier protein] <=> Thiocarboxy-[sulfur-carrier protein]. Reaction R07461. No gene is listed for this step.
Step 3: New starting compound: L-Tyrosine <=> Iminoglycine. L-Tyrosine + S-Adenosyl-L-methionine + Reduced acceptor <=> Iminoglycine + 4-Cresol + 5'-Deoxyadenosine + L-Methionine + Acceptor (R10246, EC 4.1.99.19). Catalysed by 2-iminoacetate synthase: thiH (RBH94_05860).
Step 4: 1-Deoxy-D-xylulose 5-phosphate + Iminoglycine + Thiocarboxy-[sulfur-carrier protein] <=> 2-[(2R,5Z)-2-Carboxy-4-methylthiazol-5(2H)-ylidene]ethyl phosphate. 1-Deoxy-D-xylulose 5-phosphate + Iminoglycine + Thiocarboxy-[sulfur-carrier protein] <=> 2-[(2R,5Z)-2-Carboxy-4-methylthiazol-5(2H)-ylidene]ethyl phosphate + Sulfur-carrier protein + 2 H2O (R10247, EC 2.8.1.10). Catalysed by thiazole synthase: RBH94_05865.
Step 5: 2-[(2R,5Z)-2-Carboxy-4-methylthiazol-5(2H)-ylidene]ethyl phosphate <=> 2-(2-Carboxy-4-methylthiazol-5-yl)ethyl phosphate. Reaction R09977. No gene is listed for this step.
Step 6: New starting compound: Aminoimidazole ribotide <=> 4-Amino-2-methyl-5-(phosphooxymethyl)pyrimidine. Aminoimidazole ribotide + S-Adenosyl-L-methionine <=> 4-Amino-2-methyl-5-(phosphooxymethyl)pyrimidine + 5'-Deoxyadenosine + L-Methionine + Formate + CO (R03472, EC 4.1.99.17). Catalysed by phosphomethylpyrimidine synthase: thiC (RBH94_05885).
Step 7: 4-Amino-2-methyl-5-(phosphooxymethyl)pyrimidine <=> 4-Amino-5-hydroxymethyl-2-methylpyrimidine diphosphate. ATP + 4-Amino-2-methyl-5-(phosphooxymethyl)pyrimidine <=> ADP + 4-Amino-5-hydroxymethyl-2-methylpyrimidine diphosphate (R04509, EC 2.7.4.7). Catalysed by hydroxymethylpyrimidine/phosphomethylpyrimidine kinase: RBH94_05875.
Step 8: 4-Amino-5-hydroxymethyl-2-methylpyrimidine diphosphate + 2-(2-Carboxy-4-methylthiazol-5-yl)ethyl phosphate <=> Thiamin monophosphate. 4-Amino-5-hydroxymethyl-2-methylpyrimidine diphosphate + 2-(2-Carboxy-4-methylthiazol-5-yl)ethyl phosphate <=> Thiamin monophosphate + Diphosphate + CO2 (R10712, EC 2.5.1.3). Catalysed by thiamine-phosphate pyrophosphorylase: thiE (RBH94_05870), RBH94_05880.
Step 9: Thiamin monophosphate <=> Thiamin diphosphate. ATP + Thiamin monophosphate <=> ADP + Thiamin diphosphate (R00617, EC 2.7.4.16). Catalysed by thiamine-monophosphate kinase: thiL (RBH94_04605).

Reaction sequence 54
Step 1: L-Glutamine <=> Carbamoyl phosphate. 2 ATP + L-Glutamine + HCO3- + H2O <=> 2 ADP + Orthophosphate + L-Glutamate + Carbamoyl phosphate (R00575, EC 6.3.5.5). Catalysed by carbamoyl-phosphate synthase large subunit: carB (RBH94_10780); carbamoyl-phosphate synthase small subunit: carA (RBH94_02595).
Step 2: Carbamoyl phosphate <=> N-Carbamoyl-L-aspartate. Carbamoyl phosphate + L-Aspartate <=> Orthophosphate + N-Carbamoyl-L-aspartate (R01397, EC 2.1.3.2). Catalysed by aspartate carbamoyltransferase catalytic subunit: RBH94_13130.
Step 3: N-Carbamoyl-L-aspartate <=> (S)-Dihydroorotate. (S)-Dihydroorotate + H2O <=> N-Carbamoyl-L-aspartate (R01993, EC 3.5.2.3). Catalysed by dihydroorotase: RBH94_04210, RBH94_15925.
Step 4: (S)-Dihydroorotate <=> Orotate. (S)-Dihydroorotate + Quinone <=> Orotate + Hydroquinone (R01868, EC 1.3.5.2). Catalysed by dihydroorotate dehydrogenase: RBH94_01095.
Step 5: Orotate + 5-Phospho-alpha-D-ribose 1-diphosphate <=> Orotidine 5'-phosphate. Orotidine 5'-phosphate + Diphosphate <=> Orotate + 5-Phospho-alpha-D-ribose 1-diphosphate (R01870, EC 2.4.2.10). Catalysed by orotate phosphoribosyltransferase: pyrE (RBH94_02515).
Step 6: Orotidine 5'-phosphate <=> UMP. Orotidine 5'-phosphate <=> UMP + CO2 (R00965, EC 4.1.1.23). Catalysed by orotidine-5'-phosphate decarboxylase: pyrF (RBH94_00610).

Reaction sequence 55 (genes listed for only part of it)
Step 1: L-Tryptophan <=> L-Formylkynurenine. Reaction R00678 (RBH94_04740), as in step 1 of reaction sequence 51.
Step 2: L-Formylkynurenine <=> L-Kynurenine. Reaction R01959. No gene is listed for this step.
Step 3: L-Kynurenine <=> 3-Hydroxy-L-kynurenine. Reaction R01960 (RBH94_09740), as in step 3 of reaction sequence 51.
Step 4: 3-Hydroxy-L-kynurenine <=> 3-Hydroxyanthranilate. Reaction R02668 (kynU), as in step 4 of reaction sequence 51.
Step 5: 3-Hydroxyanthranilate <=> 2-Amino-3-carboxymuconate semialdehyde. Reaction R02665 (RBH94_09720), as in step 5 of reaction sequence 51.
Step 6: 2-Amino-3-carboxymuconate semialdehyde <=> 2-Aminomuconate semialdehyde. 2-Amino-3-carboxymuconate semialdehyde <=> 2-Aminomuconate semialdehyde + CO2 (R04323, EC 4.1.1.45). Catalysed by aminocarboxymuconate-semialdehyde decarboxylase: RBH94_09715.
Step 7: 2-Aminomuconate semialdehyde <=> 2-Aminomuconate. 2-Aminomuconate semialdehyde + NAD+ + H2O <=> 2-Aminomuconate + H+ + NADH (R03889, EC 1.2.1.32). Catalysed by aminomuconate-semialdehyde/2-hydroxymuconate-6-semialdehyde dehydrogenase: RBH94_09730.

Reaction sequence 56 (genes listed for only part of it)
Step 1: Malonyl-[acyl-carrier protein] <=> Malonyl-[acp] methyl ester. Reaction R09543. No gene is listed for this step.
Step 2: Malonyl-[acp] methyl ester <=> 3-Ketoglutaryl-[acp] methyl ester. Malonyl-[acp] methyl ester + Malonyl-[acyl-carrier protein] <=> 3-Ketoglutaryl-[acp] methyl ester + CO2 + Acyl-carrier protein (R10115, EC 2.3.1.179). Catalysed by 3-oxoacyl-[acyl-carrier-protein] synthase II: fabF.
Step 3: 3-Ketoglutaryl-[acp] methyl ester <=> 3-Hydroxyglutaryl-[acp] methyl ester. 3-Ketoglutaryl-[acp] methyl ester + NADPH + H+ <=> 3-Hydroxyglutaryl-[acp] methyl ester + NADP+ (R10116, EC 1.1.1.100). Catalysed by 3-oxoacyl-[acyl-carrier protein] reductase: RBH94_09725, fabG.
Step 4: 3-Hydroxyglutaryl-[acp] methyl ester <=> Enoylglutaryl-[acp] methyl ester. Reaction R10117. No gene is listed for this step.
Step 5: Enoylglutaryl-[acp] methyl ester <=> Glutaryl-[acp] methyl ester. Enoylglutaryl-[acp] methyl ester + NADPH + H+ <=> Glutaryl-[acp] methyl ester + NADP+ (R10118, EC 1.3.1.10). Catalysed by enoyl-[acyl-carrier protein] reductase I: RBH94_15965.
Step 6: Glutaryl-[acp] methyl ester <=> 3-Ketopimeloyl-[acp] methyl ester. Glutaryl-[acp] methyl ester + Malonyl-[acyl-carrier protein] <=> 3-Ketopimeloyl-[acp] methyl ester + CO2 + Acyl-carrier protein (R10119, EC 2.3.1.179). Catalysed by 3-oxoacyl-[acyl-carrier-protein] synthase II: fabF.
Step 7: 3-Ketopimeloyl-[acp] methyl ester <=> 3-Hydroxypimeloyl-[acp] methyl ester. 3-Ketopimeloyl-[acp] methyl ester + NADPH + H+ <=> 3-Hydroxypimeloyl-[acp] methyl ester + NADP+ (R10120, EC 1.1.1.100). Catalysed by 3-oxoacyl-[acyl-carrier protein] reductase: RBH94_09725, fabG.
Step 8: 3-Hydroxypimeloyl-[acp] methyl ester <=> Enoylpimeloyl-[acp] methyl ester. Reaction R10121. No gene is listed for this step.
Step 9: Enoylpimeloyl-[acp] methyl ester <=> Pimeloyl-[acyl-carrier protein] methyl ester. Enoylpimeloyl-[acp] methyl ester + NADPH + H+ <=> Pimeloyl-[acyl-carrier protein] methyl ester + NADP+ (R10122, EC 1.3.1.10). Catalysed by enoyl-[acyl-carrier protein] reductase I: RBH94_15965.
Step 10: Pimeloyl-[acyl-carrier protein] methyl ester <=> Pimeloyl-[acyl-carrier protein]. Reaction R09725. No gene is listed for this step.

Reaction sequence 57 (genes listed for only part of it)
Step 1: L-Glutamate <=> N-Acetyl-L-glutamate. Reaction R00259. No gene is listed for this step.
Step 2: N-Acetyl-L-glutamate <=> N-Acetyl-L-glutamate 5-phosphate. ATP + N-Acetyl-L-glutamate <=> ADP + N-Acetyl-L-glutamate 5-phosphate (R02649, EC 2.7.2.8). Catalysed by acetylglutamate kinase: argB (RBH94_07920).
Step 3: N-Acetyl-L-glutamate 5-phosphate <=> N-Acetyl-L-glutamate 5-semialdehyde. N-Acetyl-L-glutamate 5-semialdehyde + Orthophosphate + NADP+ <=> N-Acetyl-L-glutamate 5-phosphate + NADPH + H+ (R03443, EC 1.2.1.38). Catalysed by N-acetyl-gamma-glutamyl-phosphate reductase: argC (RBH94_07890).
Step 4: N-Acetyl-L-glutamate 5-semialdehyde <=> N-Acetylornithine. N-Acetylornithine + 2-Oxoglutarate <=> N-Acetyl-L-glutamate 5-semialdehyde + L-Glutamate (R02283, EC 2.6.1.11). Catalysed by acetylornithine/N-succinyldiaminopimelate aminotransferase: RBH94_00975, RBH94_07900.
Step 5: N-Acetylornithine + Carbamoyl phosphate <=> N-Acetyl-L-citrulline. Reaction R07245. No gene is listed for this step.
Step 6: N-Acetyl-L-citrulline <=> L-Citrulline. N-Acetyl-L-citrulline + H2O <=> Acetate + L-Citrulline (R09107, EC 3.5.1.16). Catalysed by acetylornithine deacetylase: RBH94_07925.
Step 7: L-Citrulline + L-Aspartate <=> N-(L-Arginino)succinate. ATP + L-Citrulline + L-Aspartate <=> AMP + Diphosphate + N-(L-Arginino)succinate (R01954, EC 6.3.4.5). Catalysed by argininosuccinate synthase: RBH94_07885.
Step 8: N-(L-Arginino)succinate <=> L-Arginine + Fumarate. N-(L-Arginino)succinate <=> Fumarate + L-Arginine (R01086, EC 4.3.2.1). Catalysed by argininosuccinate lyase: argH (RBH94_07930).

Reaction sequence 58 (genes listed for only part of it)
Step 1: GTP <=> Formamidopyrimidine nucleoside triphosphate. Reaction R00428 (folE), as in step 1 of reaction sequence 42.
Step 2: Formamidopyrimidine nucleoside triphosphate <=> 2,5-Diaminopyrimidine nucleoside triphosphate. Reaction R05046 (folE), as in step 2 of reaction sequence 42.
Step 3: 2,5-Diaminopyrimidine nucleoside triphosphate <=> 2,5-Diamino-6-(5'-triphosphoryl-3',4'-trihydroxy-2'-oxopentyl)-amino-4-oxopyrimidine. Reaction R05048 (folE), as in step 3 of reaction sequence 42.
Step 4: 2,5-Diamino-6-(5'-triphosphoryl-3',4'-trihydroxy-2'-oxopentyl)-amino-4-oxopyrimidine <=> 7,8-Dihydroneopterin 3'-triphosphate. Reaction R04639 (folE), as in step 4 of reaction sequence 42.
Step 5: 7,8-Dihydroneopterin 3'-triphosphate <=> 6-Carboxy-5,6,7,8-tetrahydropterin. 7,8-Dihydroneopterin 3'-triphosphate + H2O <=> 6-Carboxy-5,6,7,8-tetrahydropterin + Acetaldehyde + Triphosphate (R09959, EC 4.1.2.50). Catalysed by 6-pyruvoyltetrahydropterin/6-carboxytetrahydropterin synthase: RBH94_01710, RBH94_06235.
Step 6: 6-Carboxy-5,6,7,8-tetrahydropterin <=> 7-Carboxy-7-carbaguanine. 6-Carboxy-5,6,7,8-tetrahydropterin <=> 7-Carboxy-7-carbaguanine + Ammonia (R10002, EC 4.3.99.3). Catalysed by 7-carboxy-7-deazaguanine synthase: RBH94_09915.
Step 7: 7-Carboxy-7-carbaguanine <=> 7-Cyano-7-carbaguanine. Reaction R09978. No gene is listed for this step.
Step 8: 7-Cyano-7-carbaguanine <=> 7-Aminomethyl-7-carbaguanine. Reaction R07605. No gene is listed for this step.

Reaction sequence 59 (genes listed for only part of it)
Step 1: Phosphoenolpyruvate + D-Erythrose 4-phosphate <=> 2-Dehydro-3-deoxy-D-arabino-heptonate 7-phosphate. Reaction R01826. No gene is listed for this step.
Step 2: 2-Dehydro-3-deoxy-D-arabino-heptonate 7-phosphate <=> 3-Dehydroquinate. 2-Dehydro-3-deoxy-D-arabino-heptonate 7-phosphate <=> 3-Dehydroquinate + Orthophosphate (R03083, EC 4.2.3.4). Catalysed by 3-dehydroquinate synthase: aroB (RBH94_13900).
Step 3: 3-Dehydroquinate <=> 3-Dehydroshikimate. 3-Dehydroquinate <=> 3-Dehydroshikimate + H2O (R03084, EC 4.2.1.10). Catalysed by 3-dehydroquinate dehydratase II: aroQ (RBH94_14570).
Step 4: 3-Dehydroshikimate <=> Shikimate. Reaction R02413. No gene is listed for this step.
Step 5: Shikimate <=> Shikimate 3-phosphate. ATP + Shikimate <=> ADP + Shikimate 3-phosphate (R02412, EC 2.7.1.71). Catalysed by shikimate kinase: RBH94_00215.
Step 6: Shikimate 3-phosphate <=> 5-O-(1-Carboxyvinyl)-3-phosphoshikimate. Phosphoenolpyruvate + Shikimate 3-phosphate <=> Orthophosphate + 5-O-(1-Carboxyvinyl)-3-phosphoshikimate (R03460, EC 2.5.1.19). Catalysed by 3-phosphoshikimate 1-carboxyvinyltransferase: RBH94_08125.
Step 7: 5-O-(1-Carboxyvinyl)-3-phosphoshikimate <=> Chorismate. 5-O-(1-Carboxyvinyl)-3-phosphoshikimate <=> Chorismate + Orthophosphate (R01714, EC 4.2.3.5). Catalysed by chorismate synthase: aroC (RBH94_11415).

Reaction sequence 60 (genes listed for only part of it)
Step 1: UDP <=> dUDP. Reaction R02018 (RBH94_00620, RBH94_06920, RBH94_06915), as in step 7 of reaction sequence 8.
Step 2: dUDP <=> dUTP. Reaction R02331 (RBH94_10015), as in step 8 of reaction sequence 8.
Step 3: dUTP <=> dUMP. dUTP + H2O <=> dUMP + Diphosphate (R02100, EC 3.6.1.23). Catalysed by dUTP diphosphatase: dut (RBH94_05400).
Step 4: dUMP <=> dTMP. dUMP + 5,10-Methylenetetrahydrofolate <=> Dihydrofolate + dTMP (R02101, EC 2.1.1.45). Catalysed by thymidylate synthase: RBH94_07710.
Step 5: dTMP <=> dTDP. Reaction R02094. No gene is listed for this step.

The pathway described above: Metabolic pathways - Aestuariibaculum sp. YM273
KEGG pathway aest01100
